Lactobacillus ruminis strain UBA626 (Tjmoutinho/Lactobacillus): Alanine, aspartate and glutamate metabolism
Organism: Ligilactobacillus ruminis
11 reactions and 14 genes.
The model file names no subsystems; reactions are grouped by the subsystem or pathway that their identifiers have in BiGG, VMH, KEGG or MetaCyc, so a group may be only a fragment of its pathway.

1. Succinate-semialdehyde:NADP+ oxidoreductase, EC 1.2.1.16, 1.2.1.79
   H2O + NADP + 4-Oxobutanoate => NADPH + Succinate + 2 H+  (cytosol)
   Genes: 1623_._17_._peg_._1110

2. Succinate-semialdehyde:NAD+ oxidoreductase, EC 1.2.1.16, 1.2.1.24
   H2O + NAD + 4-Oxobutanoate => NADH + Succinate + 2 H+  (cytosol)
   Genes: 1623_._17_._peg_._1110

3. Carbon-dioxide:ammonia ligase (ADP-forming,carbamate-phosphorylating), EC 6.3.4.16, 6.3.4.16-
   H2O + 2 ATP + CO2 + NH3 <=> 2 ADP + Phosphate + 3 H+ + Carbamoylphosphate  (cytosol)
   Genes: 1623_._17_._peg_._555

4. L-Citrulline:L-aspartate ligase (AMP-forming), EC 6.3.4.5
   ATP + L-Aspartate + Citrulline <=> PPi + AMP + 2 H+ + L-Argininosuccinate  (cytosol)
   Genes: 1623_._17_._peg_._530

5. 2-(Nomega-L-arginino)succinate arginine-lyase (fumarate-forming), EC 4.3.2.1
   L-Argininosuccinate <=> L-Arginine + Fumarate  (cytosol)
   Genes: 1623_._17_._peg_._529

6. L-Aspartate ammonia-lyase, EC 3.5.1.38, 4.3.1.1
   L-Aspartate <=> NH3 + Fumarate  (cytosol)
   Genes: 1623_._17_._peg_._621

7. L-aspartate:L-glutamine amido-ligase (AMP-forming), EC 6.3.5.4
   H2O + ATP + L-Aspartate + L-Glutamine => PPi + AMP + L-Glutamate + 2 H+ + L-Asparagine  (cytosol)
   Genes: 1623_._17_._peg_._1543 or 1623_._17_._peg_._888

8. L-Glutamate:ammonia ligase (ADP-forming), EC 6.3.1.2
   ATP + NH3 + L-Glutamate => ADP + Phosphate + L-Glutamine + H+  (cytosol)
   Genes: 1623_._17_._peg_._404

9. L-Glutamate:NADP+ oxidoreductase (transaminating), EC 1.4.1.13
   NADP + 2 L-Glutamate <=> NADPH + 2-Oxoglutarate + L-Glutamine + H+  (cytosol)
   Genes: 1623_._17_._peg_._1247 and 1623_._17_._peg_._1248

10. L-Glutamate:NADP+ oxidoreductase (deaminating), EC 1.4.1.3, 1.4.1.4
   H2O + NADP + L-Glutamate <=> NADPH + NH3 + 2-Oxoglutarate + H+  (cytosol)
   Genes: 1623_._17_._peg_._288

11. L-Aspartate:2-oxoglutarate aminotransferase, EC 2.6.1.1
   2-Oxoglutarate + L-Aspartate <=> L-Glutamate + Oxaloacetate  (cytosol)
   Genes: 1623_._17_._peg_._1469 or 1623_._17_._peg_._1470 or 1623_._17_._peg_._769

Genes: 1623_._17_._peg_._1110, 1623_._17_._peg_._1543, 1623_._17_._peg_._888, 1623_._17_._peg_._529, 1623_._17_._peg_._404, 1623_._17_._peg_._555, 1623_._17_._peg_._288, 1623_._17_._peg_._1469, 1623_._17_._peg_._1470, 1623_._17_._peg_._769, 1623_._17_._peg_._530, 1623_._17_._peg_._1247, 1623_._17_._peg_._1248, 1623_._17_._peg_._621